Pathway: Degradation of aromatic compounds - Leishmania braziliensis
KEGG pathway lbz01220
Organism: Leishmania braziliensis (Eukaryotes > Protists > Euglenozoa > Kinetoplasts)
Projected from a reference pathway through KEGG orthologs, so not all of it need apply to this organism.
Class: Pathway map

[Reactions]
6-Hydroxyhexanoic acid => Adipate semialdehyde. 6-Hydroxyhexanoic acid + NADP+ <=> Adipate semialdehyde + NADPH + H+ (R05231, EC 1.1.1.2). Catalysed by alcohol dehydrogenase (NADP+): LBRM_27_2620.
